# Cardiolipin Biosynthesis CL(a-13:0/i-22:0/i-24:0/a-21:0) (SMP0048786, PW049694)

Organism: Homo sapiens
Category: Disease

## Summary
Cardiolipin (CL) is an important component of the inner mitochondrial membrane where it constitutes about 20% of the total lipid composition. It is essential for the optimal function of numerous enzymes that are involved in mitochondrial energy metabolism. (Wikipedia) Cardiolipin biosynthesis occurs mainly in the mitochondria, but there also exists an alternative synthesis route for CDP-diacylglycerol that takes place in the endoplasmic reticulum. This second route may supplement this pathway. All membrane-localized enzymes are coloured dark green in the image. First, dihydroxyacetone phosphate (or glycerone phosphate) from glycolysis is used by the cytosolic enzyme glycerol-3-phosphate dehydrogenase [NAD(+)] to synthesize sn-glycerol 3-phosphate. Second, the mitochondrial outer membrane enzyme glycerol-3-phosphate acyltransferase esterifies an acyl-group to the sn-1 position of sn-glycerol 3-phosphate to form 1-acyl-sn-glycerol 3-phosphate (lysophosphatidic acid or LPA). Third, the enzyme 1-acyl-sn-glycerol-3-phosphate acyltransferase converts LPA into phosphatidic acid (PA or 1,2-diacyl-sn-glycerol 3-phosphate) by esterifying an acyl-group to the sn-2 position of the glycerol backbone. PA is then transferred to the inner mitochondrial membrane to continue cardiolipin synthesis. Fourth, magnesium-dependent phosphatidate cytidylyltransferase catalyzes the conversion of PA into CDP-diacylglycerol. Fifth, CDP-diacylglycerol--glycerol-3-phosphate 3-phosphatidyltransferase synthesizes phosphatidylglycerophosphate (PGP). Sixth, phosphatidylglycerophosphatase and protein-tyrosine phosphatase dephosphorylates PGP to form phosphatidylglycerol (PG). Last, cardiolipin synthase catalyzes the synthesis of cardiolipin by transferring a phosphatidyl group from a second CDP-diacylglycerol to PG. It requires a divalent metal cation cofactor. Newly synthesized cardiolipins undergo remodeling, a process carried out by the enzyme tafazzin. A mutated tafazzin gene disrupts this post-synthetic remodeling and causes Barth syndrome (BTHS), an X-linked human disease (PMID: 16973164). BTHS patients seem to lack acyl specificity and consequently, many potential cardiolipin species can exist (PMID: 16226238).

## Proteins
Phosphatidate cytidylyltransferase 2 (CDS2, O95674); Cardiolipin synthase (CRLS1, Q9UJA2); CDP-diacylglycerol--glycerol-3-phosphate 3-phosphatidyltransferase, mitochondrial (PGS1, Q32NB8); Glycerol-3-phosphate acyltransferase 1, mitochondrial (GPAM, Q9HCL2); Glycerol-3-phosphate dehydrogenase [NAD(+)], cytoplasmic (GPD1, P21695); Phosphatidylglycerophosphatase and protein-tyrosine phosphatase 1 (PTPMT1, Q8WUK0); 1-acyl-sn-glycerol-3-phosphate acyltransferase epsilon (AGPAT5, Q9NUQ2)

## Metabolites
Anteisotridecanoyl-CoA; CDP-DG(a-13:0/i-22:0); CDP-DG(i-24:0/a-21:0); CL(a-13:0/i-22:0/i-24:0/a-21:0); Coenzyme A; Cytidine monophosphate; Cytidine triphosphate; Dihydroxyacetone phosphate; Glycerol 3-phosphate; Hydrogen Ion; Isodocosanoyl-CoA; LPA(a-13:0/0:0); NAD; NADH; PA(a-13:0/i-22:0); PG(a-13:0/i-22:0); PGP(a-13:0/i-22:0); Phosphate; Pyrophosphate; Water

## Reactions and transport
1. NADH + Dihydroxyacetone phosphate + Hydrogen Ion => NAD + Glycerol 3-phosphate; catalysed by Glycerol-3-phosphate dehydrogenase [NAD(+)], cytoplasmic (GPD1)
2. Anteisotridecanoyl-CoA + Glycerol 3-phosphate => Coenzyme A + LPA(a-13:0/0:0); catalysed by Glycerol-3-phosphate acyltransferase 1, mitochondrial (GPAM)
3. LPA(a-13:0/0:0) + Isodocosanoyl-CoA => Coenzyme A + PA(a-13:0/i-22:0); catalysed by 1-acyl-sn-glycerol-3-phosphate acyltransferase epsilon (AGPAT5)
4. Cytidine triphosphate + PA(a-13:0/i-22:0) => CDP-DG(a-13:0/i-22:0) + Pyrophosphate; catalysed by Phosphatidate cytidylyltransferase 2 (CDS2); EC 2.7.7.41
5. CDP-DG(a-13:0/i-22:0) + Glycerol 3-phosphate => PGP(a-13:0/i-22:0) + Cytidine monophosphate; catalysed by CDP-diacylglycerol--glycerol-3-phosphate 3-phosphatidyltransferase, mitochondrial (PGS1); EC 2.7.8.5
6. PGP(a-13:0/i-22:0) + Water => PG(a-13:0/i-22:0) + Phosphate; catalysed by Phosphatidylglycerophosphatase and protein-tyrosine phosphatase 1 (PTPMT1)
7. CDP-DG(i-24:0/a-21:0) + PG(a-13:0/i-22:0) => Cytidine monophosphate + CL(a-13:0/i-22:0/i-24:0/a-21:0); catalysed by Cardiolipin synthase (CRLS1)

## Linked pathways
Glycolysis via Dihydroxyacetone phosphate

## References
PMID 16678169, PMID 21173190, PMID 22409430, PMID 18238778, PMID 16460752, PMID 24549054, PMID 7772607, PMID 14702039, PMID 17974005